indole-3-acetate biosynthesis II in an organism or community that the file does not name
Subsystem of 2_gapfilling_blastp (AuReMe/MeneVal), a genome-scale metabolic model of an organism or community that the file does not name. It holds 3 reactions and 13 genes.

- (indol-3-yl)acetonitrile + 2 H2O => (indol-3-yl)acetate + ammonium in the cytosol. 3-Indoleacetonitrile aminohydrolase, encoded by c0716.
- (indol-3-yl)acetamide + H2O => (indol-3-yl)acetate + ammonium in the cytosol. Putative amidase, encoded by (c2457) or (c5274) or (c3784) or (c0716) or (c0369) or (c3411) or (c3725) or (c1067).
- L-tryptophan + 2-oxoglutarate <=> (indol-3-yl)pyruvate + L-glutamate in the cytosol. Aspartate aminotransferase, encoded by (c5031) or (c1070) or (c2831) or (c2916) or (c1863).